Lactobacillus reuteri strain TMW1.112 (Tjmoutinho/Lactobacillus): Pentose and glucuronate interconversions
Organism: Limosilactobacillus reuteri
10 reactions and 13 genes.
The model file names no subsystems; reactions are grouped by the subsystem or pathway that their identifiers have in BiGG, VMH, KEGG or MetaCyc, so a group may be only a fragment of its pathway.

- ATP + D-Ribulose <=> ADP + H+ + D-Ribulose5-phosphate in the cytosol. ATP:D-ribulose 5-phosphotransferase (EC 2.7.1.16, 2.7.1.47), encoded by 1598__SBML_DOT\SBML_DOT__peg_._458 or 1598__SBML_DOT\SBML_DOT__peg_._1248.
- Xylose <=> D-Lyxulose in the cytosol. D-xylose aldose-ketose-isomerase (EC 5.3.1.5), encoded by 1598__SBML_DOT\SBML_DOT__peg_._402.
- ATP + D-Lyxulose <=> ADP + H+ + D-Xylulose5-phosphate in the cytosol. ATP:D-xylulose 5-phosphotransferase (EC 2.7.1.17), encoded by 1598__SBML_DOT\SBML_DOT__peg_._405.
- L-ribulose-5-phosphate <=> D-Xylulose5-phosphate in the cytosol. L-ribulose-5-phosphate 4-epimerase (EC 5.1.3.4), encoded by 1598__SBML_DOT\SBML_DOT__peg_._459.
- UTP + Glucose-1-phosphate <=> PPi + UDP-glucose in the cytosol. UTP:alpha-D-glucose-1-phosphate uridylyltransferase (EC 2.7.7.9), encoded by 1598__SBML_DOT\SBML_DOT__peg_._344.
- NADP + L-Lyxitol <=> NADPH + H+ + L-Arabinose in the cytosol. L-Arabitol:NADP+ 1-oxidoreductase (EC 1.1.1.21), encoded by 1598__SBML_DOT\SBML_DOT__peg_._1161 or 1598__SBML_DOT\SBML_DOT__peg_._1790 or 1598__SBML_DOT\SBML_DOT__peg_._2041 or 1598__SBML_DOT\SBML_DOT__peg_._463.
- L-Arabinose <=> L-Ribulose in the cytosol. L-Arabinose aldose-ketose-isomerase (EC 5.3.1.4), encoded by 1598__SBML_DOT\SBML_DOT__peg_._460.
- ATP + L-Ribulose <=> ADP + H+ + L-ribulose-5-phosphate in the cytosol. ATP:L-ribulose 5-phosphotransferase (EC 2.7.1.16), encoded by 1598__SBML_DOT\SBML_DOT__peg_._458.
- L-ribulose-5-phosphate <=> L-Xylulose 5-phosphate in the cytosol. L-ribulose-5-phosphate 3-epimerase (EC 5.-.-.-, 5.1.3.1, 5.1.3.22), encoded by 1598__SBML_DOT\SBML_DOT__peg_._1564.
- L-Xylulose 1-phosphate <=> Glycerone-phosphate + Glycolaldehyde in the cytosol. L-xylulose 1-phosphate glycolaldehyde-lyase (glycerone-phosphate-forming) (EC 4.1.2.19), encoded by 1598__SBML_DOT\SBML_DOT__peg_._1750.

Genes: 1598__SBML_DOT\SBML_DOT__peg_._405, 1598__SBML_DOT\SBML_DOT__peg_._459, 1598__SBML_DOT\SBML_DOT__peg_._458, 1598__SBML_DOT\SBML_DOT__peg_._1248, 1598__SBML_DOT\SBML_DOT__peg_._460, 1598__SBML_DOT\SBML_DOT__peg_._402, 1598__SBML_DOT\SBML_DOT__peg_._344, 1598__SBML_DOT\SBML_DOT__peg_._1564, 1598__SBML_DOT\SBML_DOT__peg_._1161, 1598__SBML_DOT\SBML_DOT__peg_._1790, 1598__SBML_DOT\SBML_DOT__peg_._2041, 1598__SBML_DOT\SBML_DOT__peg_._463, 1598__SBML_DOT\SBML_DOT__peg_._1750